One subsystem of Saccharomyces cerevisiae-M-839.6428285154486 (SandraCastilloPriego/CarveFungi), a genome-scale metabolic model of Saccharomyces cerevisiae: 5 reactions.
The model file names no subsystems; reactions are grouped by the subsystem or pathway that their identifiers have in BiGG, VMH, KEGG or MetaCyc, so a group may be only a fragment of its pathway.

- 2 ferrocytochrome b5 + dioxygen + palmitoyl-CoA(4-) + 2 H+ → 2 H2O + (9Z)-palmitoleoyl-CoA + 2 ferricytochrome b5 in the cytosol. acyl-CoA desaturase (1.14.19.1), no gene assigned.
- 2 ferrocytochrome b5 + dioxygen + stearoyl-CoA(4-) + 2 H+ → 2 H2O + 2 ferricytochrome b5 + (9Z)-oleoyl-CoA in the cytosol. acyl-CoA desaturase (1.14.19.1), no gene assigned.
- 2 ferrocytochrome b5 + dioxygen + (9Z)-oleoyl-CoA + 2 H+ → 2 ferricytochrome b5 + (9Z,12Z)-linoleoyl-CoA + 2 H2O in the cytosol. acyl-CoA desaturase (1.14.19.1), no gene assigned.
- 2 ferrocytochrome b5 + 2 H+ + (9Z,12Z)-linoleoyl-CoA + dioxygen → 2 ferricytochrome b5 + 2 H2O + (9Z,12Z,15Z)-alpha-linolenoyl-CoA in the cytosol. acyl-CoA desaturase (1.14.19.1), no gene assigned.
- behenoyl-CoA(4-) + H2O → behenate + coenzyme A(4-) + H+ in the peroxisome. Docosanoyl-CoA + H2O <=> CoA + Docosanoic acid (3.1.2.-), no gene assigned.

Subsystem: Biosynthesis of unsaturated fatty acids